faecalibacterium_taiwanense (brovolia/bacmodel): D-galactosamine and N-acetyl-D-galactosamine degradation
Organism: Faecalibacterium taiwanense
3 reactions and 3 genes.

1. N-Acetyl-D-glucosamine-6-phosphate amidohydrolase (rxn01484_c0), EC 3.5.1.25
   H2O + N-Acetyl-D-glucosamine 6-phosphate => Acetate + D-Glucosamine phosphate  (cytosol)
   Genes: scaffold5_size311984_145
   KEGG R02059; MetaNetX MNXR95528

2. N-Acetyl-D-galactosamine 6-phosphate amidohydrolase (rxn03504_c0), EC 3.5.1.25
   H2O + N-Acetyl-D-galactosamine 6-phosphate <=> Acetate + D-Galactosamine 6-phosphate  (cytosol)
   Genes: scaffold5_size311984_145
   KEGG R05168; MetaNetX MNXR109369

3. ATP:D-tagatose-6-phosphate 1-phosphotransferase (rxn02314_c0), EC 2.7.1.11
   ATP + D-Tagatose 6-phosphate => H+ + ADP + D-Tagatose 1,6-biphosphate  (cytosol)
   Genes: scaffold3_size318724_115 or scaffold6_size222276_145
   KEGG R03236; MetaNetX MNXR102509

Genes: scaffold5_size311984_145, scaffold3_size318724_115, scaffold6_size222276_145